One subsystem of 1659.4 (emmamglass/PATHGENN), a genome-scale metabolic model of Actinomyces israelii: 18 reactions and 18 genes.
The model file names no subsystems; reactions are grouped by the subsystem or pathway that their identifiers have in BiGG, VMH, KEGG or MetaCyc, so a group may be only a fragment of its pathway.
Gene identifiers with a prefix, such as tim:GMBLW1_41210, appear to be sequence matches in KEGG and can belong to other species.

1. Tyrosine Transaminase, EC 2.6.1.1, 2.6.1.5, 2.6.1.57
   L-Tyrosine + 2-Oxoglutarate <-> p-hydroxyphenylpyruvate + L-Glutamate  (cytosol)
   Genes: tim:GMBLW1_41210 or air:NCTC12972_01503 or air:NCTC12972_00633 or air:NCTC12972_01867

2. Menf, EC 5.4.4.2, 5.4.99.6
   Chorismate <-> Isochorismate  (cytosol)
   Genes: air:NCTC12972_00133

3. Sephchc Synthase, EC 2.2.1.9
   2-Oxoglutarate + H+ + Isochorismate -> 2-Succinyl-5-enolpyruvyl-6-hydroxy-3-cyclohexene-1-carboxylate + CO2  (cytosol)
   Genes: air:NCTC12972_00131

4. R05614, EC 2.1.1.64
   2-Octaprenyl-3-methyl-5-hydroxy-6-methoxy-1,4-benzoquinone + S-Adenosyl-L-methionine <-> Ubiquinone-8 + S-Adenosyl-homocysteine + 3 H+  (cytosol)
   Genes: chj:NCTC10426_01279 or ccn:H924_05950 or rhg:EXZ61_03810 or tbv:H9L17_02360

5. S-Adenosyl-L-Methionine:3-(All-Trans-Octaprenyl)Benzene-1,2-Diol 2-O-Methyltransferase, EC 2.1.1.222
   2-Octaprenyl-6-hydroxyphenol + S-Adenosyl-L-methionine <-> 2-Octaprenyl-6-methoxyphenol + S-Adenosyl-homocysteine + H+  (cytosol)
   Genes: chj:NCTC10426_01279 or ccn:H924_05950 or rhg:EXZ61_03810 or tbv:H9L17_02360

6. S-Adenosyl-L-Methionine:3-Polyprenylcatechol 1-O-Methyltransferase;, EC 2.1.1.-, 2.1.1.222
   3-Polyprenylcatechol + S-Adenosyl-L-methionine <-> 2-Polyprenyl-6-methoxyphenol + S-Adenosyl-homocysteine + H+  (cytosol)
   Genes: chj:NCTC10426_01279 or ccn:H924_05950 or rhg:EXZ61_03810 or tbv:H9L17_02360

7. R08781, EC 2.1.1.114, 2.1.1.64
   2-Polyprenyl-3-methyl-5-hydroxy-6-methoxy-1,4-benzoquinone + S-Adenosyl-L-methionine <-> S-Adenosyl-homocysteine + Q  (cytosol)
   Genes: chj:NCTC10426_01279 or ccn:H924_05950 or rhg:EXZ61_03810 or tbv:H9L17_02360

8. R08774, EC 2.1.1.201
   2-Polyprenyl-6-methoxy-1,4-benzoquinone + S-Adenosyl-L-methionine <-> 2-Polyprenyl-3-methyl-6-methoxy-1,4-benzoquinone + S-Adenosyl-homocysteine + H+  (cytosol)
   Genes: air:NCTC12972_00134

9. S-Adenosyl-L-Methione:Demethylmenaquinone Methyltransferase, EC 2.1.1.163
   2dmmq7 + S-Adenosyl-L-methionine <-> mql7 + S-Adenosyl-homocysteine + H+  (cytosol)
   Genes: air:NCTC12972_00134

10. S-adenosyl-L-methione:demethylmenaquinol methyltransferase, EC 2.1.1.163
   Demethylmenaquinol + S-Adenosyl-L-methionine <-> Menaquinol + S-Adenosyl-homocysteine + H+  (cytosol)
   Genes: air:NCTC12972_00134

11. Nadh:Menaquinone Oxidoreductase, EC 1.6.5.2
   NADH + H+ + mql7 <-> NAD + Menaquinol  (cytosol)
   Genes: air:NCTC12972_01605 or dat:HRM2_16600

12. rxn03397_c, EC 2.1.1.201
   2-Octaprenyl-6-methoxy-1,4-benzoquinone + S-Adenosyl-L-methionine -> 2-Octaprenyl-3-methyl-6-methoxy-1,4-benzoquinone + S-Adenosyl-homocysteine + H+  (cytosol)
   Genes: air:NCTC12972_00134

13. (1R,6R)-6-hydroxy-2-succinylcyclohexa-2,4-diene-1-carboxylate hydrolyase (2-succinylbenzoate-forming), EC 4.2.1.113
   SHCHC -> Succinylbenzoate + H2O  (cytosol)
   Genes: air:NCTC12972_00130

14. O-Succinylbenzoate:CoA ligase (AMP-forming), EC 6.2.1.26
   Succinylbenzoate + ATP + CoA -> Succinylbenzoyl-CoA + PPi + AMP + H+  (cytosol)
   Genes: air:NCTC12972_00123

15. Naphthoate Synthase, EC 4.1.3.36
   Succinylbenzoyl-CoA + H+ <-> H2O + 1,4-Dihydroxy-2-naphthoyl-CoA  (cytosol)
   Genes: air:NCTC12972_00129

16. 1,4-dihydroxy-2-naphthoyl-CoA hydrolase, EC 3.1.2.28
   1,4-Dihydroxy-2-naphthoyl-CoA + H2O -> CoA + H+ + 1-4-Dihydroxy-2-naphthoate  (cytosol)
   Genes: air:NCTC12972_00908

17. rxn04673, EC 2.5.1.-
   1-4-Dihydroxy-2-naphthoate + Phytyl diphosphate -> Demethylphylloquinone + CO2 + PPi + 2 H+  (cytosol)
   Genes: air:NCTC12972_00124

18. rxn04674, EC 2.1.1.163
   Demethylphylloquinone + S-Adenosyl-L-methionine -> Vitamin K1 + S-Adenosyl-homocysteine + H+  (cytosol)
   Genes: air:NCTC12972_00134

Genes: tim:GMBLW1_41210, air:NCTC12972_01503, air:NCTC12972_00633, air:NCTC12972_01867, air:NCTC12972_00133, chj:NCTC10426_01279, ccn:H924_05950, rhg:EXZ61_03810, tbv:H9L17_02360, air:NCTC12972_00134, air:NCTC12972_00124, air:NCTC12972_00908, air:NCTC12972_00129, air:NCTC12972_00131, air:NCTC12972_00130, air:NCTC12972_01605, dat:HRM2_16600, air:NCTC12972_00123

Subsystem: Ubiquinone and other terpenoid-quinone biosynthesis